One subsystem of Lactobacillus ingluviei DSM 15946 (Tjmoutinho/Lactobacillus), a genome-scale metabolic model of Limosilactobacillus ingluviei DSM 15946: 18 reactions and 4 genes.
The model file names no subsystems; reactions are grouped by the subsystem or pathway that their identifiers have in BiGG, VMH, KEGG or MetaCyc, so a group may be only a fragment of its pathway.

1. Dodecanoyl-[acyl-carrier protein]:malonyl-CoA C-acyltransferase(decarboxylating, oxoacyl- and enoyl-reducing), EC 1.3.1.9, 2.3.1.86
   NADH + 2 H+ + (2E)-Dodecenoyl-[acp] => NAD + Dodecanoyl-ACP  (cytosol)
   Genes: 1423760_._3_._peg_._628

2. dodecanoyl-[acyl-carrier-protein]:malonyl-[acyl-carrier-protein] C-acyltransferase (decarboxylating), EC 2.3.1.179, 2.3.1.180, 2.3.1.41
   Dodecanoyl-ACP + Malonyl-acyl-carrierprotein- => CO2 + 3-oxotetradecanoyl-acp + ACP  (cytosol)
   Genes: 1423760_._3_._peg_._618 and 1423760_._3_._peg_._622

3. [Acyl-carrier-protein] acetyltransferase
   CoA + H+ + hexadecanoyl-acp <=> Palmitoyl-CoA + ACP  (cytosol)
   Genes: 1423760_._3_._peg_._620

4. Malonyl-CoA:[acyl-carrier-protein] S-malonyltransferase, EC 2.3.1.39, 2.3.1.85, 2.3.1.86
   H+ + Malonyl-CoA + ACP <=> CoA + Malonyl-acyl-carrierprotein-  (cytosol)
   Genes: 1423760_._3_._peg_._620

5. butyryl-[acyl-carrier protein]:malonyl-[acyl-carrier-protein] C-acyltransferase (decarboxylating), EC 2.3.1.179, 2.3.1.180, 2.3.1.41
   Butyryl-ACP + Malonyl-acyl-carrierprotein- => CO2 + 3-Oxohexanoyl-[acp] + ACP  (cytosol)
   Genes: 1423760_._3_._peg_._618 and 1423760_._3_._peg_._622

6. acetyl-CoA:[acyl-carrier-protein] S-acetyltransferase, EC 2.3.1.179, 2.3.1.180, 2.3.1.38
   Acetyl-CoA + ACP <=> CoA + Acetyl-ACP  (cytosol)
   Genes: 1423760_._3_._peg_._618 and 1423760_._3_._peg_._622

7. Acyl-[acyl-carrier-protein]:malonyl-[acyl-carrier-protein] C-acyltransferase (decarboxylating), EC 2.3.1.179, 2.3.1.180, 2.3.1.41
   Malonyl-acyl-carrierprotein- + Acetyl-ACP => CO2 + Acetoacetyl-ACP + ACP  (cytosol)
   Genes: 1423760_._3_._peg_._618 and 1423760_._3_._peg_._622

8. hexanoyl-[acyl-carrier protein]:malonyl-[acyl-carrier-protein] C-acyltransferase (decarboxylating), EC 2.3.1.179, 2.3.1.180, 2.3.1.41
   H+ + Hexanoyl-ACP + Malonyl-acyl-carrierprotein- => CO2 + 3-oxooctanoyl-acp + ACP  (cytosol)
   Genes: 1423760_._3_._peg_._618 and 1423760_._3_._peg_._622

9. Decanoyl-[acyl-carrier protein]:malonyl-[acyl-carrier-protein] C-acyltransferase (decarboxylating), EC 2.3.1.179, 2.3.1.180, 2.3.1.41
   Decanoyl-ACP + Malonyl-acyl-carrierprotein- => CO2 + 3-oxododecanoyl-acp + ACP  (cytosol)
   Genes: 1423760_._3_._peg_._618 and 1423760_._3_._peg_._622

10. Tetradecanoyl-[acyl-carrier protein]:malonyl-[acyl-carrier-protein] C-acyltransferase (decarboxylating), EC 2.3.1.179, 2.3.1.180, 2.3.1.41
   Myristoyl-ACP + Malonyl-acyl-carrierprotein- => CO2 + 3-oxohexadecanoyl-acp + ACP  (cytosol)
   Genes: 1423760_._3_._peg_._618 and 1423760_._3_._peg_._622

11. Octanoyl-[acyl-carrier protein]:malonyl-[acyl-carrier-protein] C-acyltransferase (decarboxylating), EC 2.3.1.179, 2.3.1.180, 2.3.1.41
   Octanoyl-ACP + Malonyl-acyl-carrierprotein- => CO2 + 3-oxodecanoyl-acp + ACP  (cytosol)
   Genes: 1423760_._3_._peg_._618 and 1423760_._3_._peg_._622

12. Decanoyl-[acyl-carrier protein]:malonyl-CoA C-acyltransferase(decarboxylating, oxoacyl- and enoyl-reducing), EC 1.3.1.9, 2.3.1.86
   NADH + 2 H+ + (2E)-Decenoyl-[acp] => NAD + Decanoyl-ACP  (cytosol)
   Genes: 1423760_._3_._peg_._628

13. Butyryl-[acyl-carrier protein]:malonyl-CoA C-acyltransferase(decarboxylating, oxoacyl- and enoyl-reducing), EC 1.3.1.9, 2.3.1.86
   NADH + 2 H+ + But-2-enoyl-[acyl-carrier protein] => NAD + Butyryl-ACP  (cytosol)
   Genes: 1423760_._3_._peg_._628

14. rxn07579, EC 1.3.1.-, 1.3.1.9
   NADH + H+ + (2E)-Octadecenoyl-[acp] <=> NAD + Stearoyl-[acyl-carrier protein]  (cytosol)
   Genes: 1423760_._3_._peg_._628

15. Octanoyl-[acyl-carrier protein]:malonyl-CoA C-acyltransferase(decarboxylating, oxoacyl- and enoyl-reducing), EC 1.3.1.9, 2.3.1.86
   NADH + H+ + (2E)-Octenoyl-[acp] => NAD + Octanoyl-ACP  (cytosol)
   Genes: 1423760_._3_._peg_._628

16. Hexadecanoyl-[acyl-carrier protein]:malonyl-CoA C-acyltransferase(decarboxylating, oxoacyl- and enoyl-reducing), EC 1.3.1.9, 2.3.1.86
   NADH + H+ + (2E)-Hexadecenoyl-[acp] => NAD + hexadecanoyl-acp  (cytosol)
   Genes: 1423760_._3_._peg_._628

17. Tetradecanoyl-[acyl-carrier protein]:malonyl-CoA C-acyltransferase(decarboxylating, oxoacyl- and enoyl-reducing), EC 1.3.1.9, 2.3.1.86
   NADH + 2 H+ + (2E)-Tetradecenoyl-[acp] => NAD + Myristoyl-ACP  (cytosol)
   Genes: 1423760_._3_._peg_._628

18. Hexanoyl-[acyl-carrier protein]:malonyl-CoA C-acyltransferase(decarboxylating, oxoacyl- and enoyl-reducing), EC 1.3.1.9, 2.3.1.86
   NADH + H+ + (2E)-Hexenoyl-[acp] => NAD + Hexanoyl-ACP  (cytosol)
   Genes: 1423760_._3_._peg_._628

Subsystem: Fatty acid biosynthesis